Transport, extracellular in Elusimicrobium minutum Pei191
Subsystem of EMBL GEMs Elusimicrobium minutum Pei191, a genome-scale metabolic model of Elusimicrobium minutum Pei191. It holds 26 reactions and 7 genes.
The model file names no subsystems; reactions are grouped by the subsystem or pathway that their identifiers have in BiGG, VMH, KEGG or MetaCyc, so a group may be only a fragment of its pathway.

1. Acetaldehyde reversible transport
   Acetaldehyde [extracellular space] ⇌ Acetaldehyde [cytosol]
   Genes: none (spontaneous)

2. Alanine-Sodium symporter
   L-Alanine [extracellular space] + Sodium [extracellular space] → L-Alanine [cytosol] + Sodium [cytosol]
   Genes: WP_012414843.1

3. L arganine reversible transport via proton symport
   L-Arginine [extracellular space] + H+ [extracellular space] → L-Arginine [cytosol] + H+ [cytosol]
   Genes: WP_012415225.1

4. Benzoate transport (diffusion)
   Benzoate [extracellular space] ⇌ Benzoate [cytosol]
   Genes: none (spontaneous)

5. Lysine/Cadaverine antiporter
   1,5-Diaminopentane [cytosol] + H+ [extracellular space] + L-Lysine [extracellular space] → H+ [cytosol] + L-Lysine [cytosol] + 1,5-Diaminopentane [extracellular space]

6. Choline transport via proton symport
   Choline [extracellular space] + H+ [extracellular space] ⇌ Choline [cytosol] + H+ [cytosol]

7. CO2 transporter via diffusion
   CO2 [extracellular space] ⇌ CO2 [cytosol]
   Genes: none (spontaneous)

8. Deoxyadenosine transport in via proton symport
   Deoxyadenosine [extracellular space] + H+ [extracellular space] → Deoxyadenosine [cytosol] + H+ [cytosol]
   Genes: WP_012414316.1

9. M-diaminopimelic acid ABC transport
   ATP [cytosol] + H2O [cytosol] + Meso-2,6-Diaminoheptanedioate [extracellular space] → Meso-2,6-Diaminoheptanedioate [cytosol] + ADP [cytosol] + H+ [cytosol] + Phosphate [cytosol]

10. Deoxycytidine transport in via proton symport
   Deoxycytidine [extracellular space] + H+ [extracellular space] → Deoxycytidine [cytosol] + H+ [cytosol]
   Genes: WP_012414316.1

11. Deoxyguanosine transport in via proton symport
   Deoxyguanosine [extracellular space] + H+ [extracellular space] → Deoxyguanosine [cytosol] + H+ [cytosol]
   Genes: WP_012414316.1

12. Deoxyinosine transport in via proton symport
   Deoxyinosine [extracellular space] + H+ [extracellular space] → Deoxyinosine [cytosol] + H+ [cytosol]
   Genes: WP_012414316.1

13. Deoxyuridine transport in via proton symport
   Deoxyuridine [extracellular space] + H+ [extracellular space] → Deoxyuridine [cytosol] + H+ [cytosol]
   Genes: WP_012414316.1

14. Ethanolamine transport via diffusion  extracellular
   Ethanolamine [extracellular space] ⇌ Ethanolamine [cytosol]

15. Guanosine transport in via proton symport
   Guanosine [extracellular space] + H+ [extracellular space] → Guanosine [cytosol] + H+ [cytosol]
   Genes: WP_012414316.1

16. H2O transport via diffusion
   H2O [extracellular space] ⇌ H2O [cytosol]
   Genes: WP_012414979.1 (can also be spontaneous)

17. H2St
   Hydrogen sulfide [extracellular space] ⇌ Hydrogen sulfide [cytosol]
   Genes: none (spontaneous)

18. Potassium reversible transport  via proton symport
   H+ [extracellular space] + Potassium [extracellular space] → H+ [cytosol] + Potassium [cytosol]
   Genes: WP_012414934.1

19. Ammonia reversible transport
   Ammonium [extracellular space] ⇌ Ammonium [cytosol]
   Genes: none (spontaneous)

20. O2 transport  diffusion
   O2 [extracellular space] ⇌ O2 [cytosol]
   Genes: none (spontaneous)

21. Phosphate reversible transport via symport
   H+ [extracellular space] + Phosphate [extracellular space] ⇌ H+ [cytosol] + Phosphate [cytosol]
   Genes: WP_012414226.1

22. Pantothenate sodium symporter
   Sodium [extracellular space] + (R)-Pantothenate [extracellular space] ⇌ Sodium [cytosol] + (R)-Pantothenate [cytosol]
   Genes: WP_012415313.1

23. Uridine transport in via proton symport
   H+ [extracellular space] + Uridine [extracellular space] → H+ [cytosol] + Uridine [cytosol]
   Genes: WP_012414316.1

24. Xanthosine transport in via proton symport
   H+ [extracellular space] + Xanthosine [extracellular space] ⇌ H+ [cytosol] + Xanthosine [cytosol]
   Genes: WP_012414316.1

25. Ornithine transport via diffusion
   Ornithine [extracellular space] ⇌ Ornithine [cytosol]

26. Putrescine/ornithine antiporter
   Ornithine [cytosol] + Putrescine [extracellular space] ⇌ Putrescine [cytosol] + Ornithine [extracellular space]

Genes: WP_012414843.1, WP_012415225.1, WP_012414316.1, WP_012414979.1, WP_012414934.1, WP_012414226.1, WP_012415313.1